AGORA2 Pseudomonas aeruginosa PAK: O-glycan degradation
Organism: Pseudomonas aeruginosa PAK
4 reactions and 1 gene.
Reactions are grouped by the subsystem they have in other AGORA2 strains.

1. GD1b synthase (GD1BS)
   CMP-N-acetyl-beta-neuraminate(2-) + ganglioside GM1 <-> CMP + GD1b + H+  (cytoplasm)
   Genes: Y880_RS18455

2. GD2 synthase (GD2S)
   N-Acetyl-D-galactosaminyl-1,4-beta-N-acetylneuraminyl-2,3-alpha-D- galactosyl-1,4-beta-D-glucosylceramide + CMP-N-acetyl-beta-neuraminate(2-) <-> CMP + GD2 + H+  (cytoplasm)
   Genes: Y880_RS18455

3. GQ1 synthase (GQ1S)
   CMP-N-acetyl-beta-neuraminate(2-) + GT1a <-> CMP + GQ1 + H+  (cytoplasm)
   Genes: Y880_RS18455

4. GT1b synthase (GT1BS)
   CMP-N-acetyl-beta-neuraminate(2-) + N-acetylneuraminosyl-D-galactosyl-N-acetyl-D-galactosaminyl-(N-acetylneuraminosyl)-D-galactosyl-D-glucosylceramide dianion <-> CMP + GT1b + H+  (cytoplasm)
   Genes: Y880_RS18455